A KEGG organism pathway
Organism: Erwinia pyrifoliae DSM 12163 (Prokaryotes > Bacteria > Enterobacteria > Erwinia)
Derived from the reference map by orthology, which does not show that the pathway is active here.

Reaction sequence 1:
Step 1: Sulfate => Adenylyl sulfate. ATP + Sulfate <=> Diphosphate + Adenylyl sulfate (R00529, EC 2.7.7.4). Catalysed by sulfate adenylyltransferase subunit 1: cysN (EPYR_03060); sulfate adenylyltransferase subunit 2: cysD (EPYR_03061).
Step 2: Adenylyl sulfate => 3'-Phosphoadenylyl sulfate. ATP + Adenylyl sulfate <=> ADP + 3'-Phosphoadenylyl sulfate (R00509, EC 2.7.1.25). Catalysed by adenylylsulfate kinase: cysC (EPYR_03059).
Step 3: 3'-Phosphoadenylyl sulfate => Sulfite. Thioredoxin + 3'-Phosphoadenylyl sulfate <=> Thioredoxin disulfide + Sulfite + Adenosine 3',5'-bisphosphate (R02021, EC 1.8.4.8). Catalysed by phosphoadenosine phosphosulfate reductase: cysH (EPYR_03064).
Step 4: Sulfite => Hydrogen sulfide. Hydrogen sulfide + 3 NADP+ + 3 H2O <=> Sulfite + 3 NADPH + 3 H+ (R00858, EC 1.8.1.2). Catalysed by sulfite reductase (NADPH) flavoprotein alpha-component: cysI (EPYR_00334), cysI (EPYR_03065), cysJ (EPYR_03066).

Further reactions:
Hydrogen sulfide => L-Cysteine. O-Acetyl-L-serine + Hydrogen sulfide <=> L-Cysteine + Acetate (R00897, EC 2.5.1.47). Catalysed by cysteine synthase: cysK (EPYR_01221).

This pathway is Sulfur cycle - Erwinia pyrifoliae DSM 12163.
KEGG pathway epr01320
Class: Pathway map

Modules complete in this genome:
Cysteine biosynthesis, serine => cysteine (M00021)
Assimilatory sulfate reduction, sulfate => H2S (M00176)
